output (mishakula-group/BioEMMA_article): seleno-amino acid detoxification and volatilization III
Organism: an organism or community that the file does not name
4 reactions and 1 gene.

1. L-methionine methanethiol-lyase (deaminating;2-oxobutanoate-forming) (rxn00456_c0), EC 4.4.1.11
   H2O + L-Methionine → NH3 + MTTL + 2-Oxobutyrate  (cytosol)
   Genes: GJPNBCKF_03240
   KEGG R00654; MetaNetX MNXR101474

2. Selenomethionine methanethiol-lyase (deaminating) (rxn03263_c0), EC 4.4.1.1, 4.2.1.15
   H2O + Selenomethionine ⇌ NH3 + 2-Oxobutyrate + Methaneselenol  (cytosol)
   Genes: GJPNBCKF_03240
   KEGG R04770; MetaNetX MNXR109104

3. L-methionine methanethiol-lyase (rxn14359_c0), EC 4.4.1.11
   L-Methionine ⇌ MTTL + 2-Aminobut-2-enoate  (cytosol)
   Genes: GJPNBCKF_03240
   KEGG R08635; MetaNetX MNXR112155

4. 2-Aminobut-2-enoate aminohydrolase (spontaneous) (rxn14167_c0), EC 4.4.1.1, 4.2.1.15
   H2O + 2-Aminobut-2-enoate → NH3 + 2-Oxobutyrate  (cytosol)
   Genes: GJPNBCKF_03240
   KEGG R08637; MetaNetX MNXR112157